phospholipid biosynthesis (CL(18:1(9Z)/16:0/16:0/19:0cycv8c) 2) (PW001783)

Organism: Escherichia coli K-12 MG1655
Source: ECMDB

Proteins:
1-acyl-sn-glycerol-3-phosphate acyltransferase (plsC, b3018, P26647); Acyl carrier protein (acpP, b1094, P0A6A8); CDP-diacylglycerol--serine O-phosphatidyltransferase (pssA, b2585, P23830); Cardiolipin synthase C (clsC, b1046, P75919); Glycerol-3-phosphate acyltransferase (plsB, b4041, P0A7A7); Glycerol-3-phosphate dehydrogenase [NAD(P)+] (gpsA, b3608, P0A6S7); Phosphatidate cytidylyltransferase (cdsA, b0175, P0ABG1); Phosphatidylglycerophosphatase A (pgpA, b0418, P18200); Phosphatidylglycerophosphatase B (pgpB, b1278, P0A924); Phosphatidylserine decarboxylase proenzyme (psd, b4160, P0A8K1)

Metabolites:
CDP-DG(18:1(9Z)/16:0); CL(18:1(9Z)/16:0/16:0/19:0cycv8c); Carbon dioxide; Coenzyme A; Cytidine monophosphate; Cytidine triphosphate; DG(18:1(9Z)/16:0/0:0); DG(19:1(9Z)/18:1(9Z)/0:0); Dihydroxyacetone phosphate; Ethanolamine; Glycerol 3-phosphate; Hydrogen ion; L-Serine; LPA(18:1(9Z)/0:0); NADP; NADPH; Octadecenoyl-CoA (N-C18:1CoA); PE(18:1(9Z)/16:0); PG(16:0/19:iso); PGP(16:0/19:iso); PS(18:1(9Z)/16:0); Phosphate; Pyrophosphate; Stearoyl-CoA; Water

Reactions of these enzymes among the pathway's metabolites:
1. Dihydroxyacetone phosphate + Hydrogen Ion + NADPH => NADP + Glycerol 3-phosphate; enzyme: Glycerol-3-phosphate dehydrogenase [NAD(P)+] (gpsA)
2. DG(18:1(9Z)/16:0/0:0) + Cytidine triphosphate + Hydrogen Ion => CDP-DG(18:1(9Z)/16:0) + Pyrophosphate; enzyme: Phosphatidate cytidylyltransferase (cdsA)
3. CDP-DG(18:1(9Z)/16:0) + L-Serine => PS(18:1(9Z)/16:0) + Cytidine monophosphate + Hydrogen Ion; enzyme: CDP-diacylglycerol--serine O-phosphatidyltransferase (pssA)
4. PS(18:1(9Z)/16:0) + Hydrogen Ion => PE(18:1(9Z)/16:0) + Carbon dioxide; enzyme: Phosphatidylserine decarboxylase proenzyme (psd)